# Citrate cycle (TCA cycle) - Dehalococcoides mccartyi DCMB5
KEGG pathway dmd00020
Organism: Dehalococcoides mccartyi DCMB5 (Prokaryotes > Bacteria > Chloroflexota > Dehalococcoides)
Projected from a reference pathway through KEGG orthologs, so not all of it need apply to this organism.
Class: Metabolism > Carbohydrate metabolism

The citrate cycle (TCA cycle, Krebs cycle) is an important aerobic pathway for the final steps of the oxidation of carbohydrates and fatty acids. The cycle starts with acetyl-CoA, the activated form of acetate, derived from glycolysis and pyruvate oxidation for carbohydrates and from beta oxidation of fatty acids. The two-carbon acetyl group in acetyl-CoA is transferred to the four-carbon compound of oxaloacetate to form the six-carbon compound of citrate. In a series of reactions two carbons in citrate are oxidized to CO2 and the reaction pathway supplies NADH for use in the oxidative phosphorylation and other metabolic processes. The pathway also supplies important precursor metabolites including 2-oxoglutarate. At the end of the cycle the remaining four-carbon part is transformed back to oxaloacetate. According to the genome sequence data, many organisms seem to lack genes for the full cycle, but contain genes for specific segments.

Citrate cycle, first carbon oxidation, oxaloacetate => 2-oxoglutarate (module M00010, partly present)
(1) Oxaloacetate + Acetyl-CoA <=> Citrate. Citrate + CoA <=> Acetyl-CoA + H2O + Oxaloacetate (R00351, EC 2.3.3.3). Catalysed by citrate (Re)-synthase: dcmb_1500.
(2) Citrate <=> Isocitrate. Reaction R01325 then R01900 or R01324. No gene is listed for this step.
(3) Isocitrate <=> 2-Oxoglutarate. Isocitrate + NAD+ <=> 2-Oxoglutarate + CO2 + NADH + H+ (R00709, EC 1.1.1.41). Catalysed by isocitrate dehydrogenase (NAD+): icd (dcmb_461).

Further reactions
* Fumarate <=> (S)-Malate. (S)-Malate <=> Fumarate + H2O (R01082, EC 4.2.1.2). Catalysed by fumarate hydratase subunit alpha: dcmb_464; fumarate hydratase subunit beta: dcmb_465.
* (S)-Malate <=> Oxaloacetate. (S)-Malate + NAD+ <=> Oxaloacetate + NADH + H+ (R00342, EC 1.1.1.37). Catalysed by malate dehydrogenase: mdh (dcmb_462).
* Pyruvate <=> Acetyl-CoA. 2 Reduced ferredoxin + Acetyl-CoA + CO2 + 2 H+ <=> 2 Oxidized ferredoxin + Pyruvate + CoA (R01196, EC 1.2.7.1). Catalysed by pyruvate ferredoxin oxidoreductase alpha subunit: porA (dcmb_693); pyruvate ferredoxin oxidoreductase beta subunit: porB (dcmb_694); pyruvate ferredoxin oxidoreductase delta subunit: porD (dcmb_692); pyruvate ferredoxin oxidoreductase gamma subunit: porC (dcmb_691).
* Pyruvate => Oxaloacetate. ATP + Pyruvate + HCO3- <=> ADP + Orthophosphate + Oxaloacetate (R00344, EC 6.4.1.1). Catalysed by pyruvate carboxylase subunit A: pycA (dcmb_144); pyruvate carboxylase subunit B: pycB (dcmb_143).

Compounds on the reference map, across all species
Pyruvate; Acetyl-CoA; 2-Oxoglutarate; Oxaloacetate; Succinate; Thiamin diphosphate; Phosphoenolpyruvate; Succinyl-CoA; Fumarate; (S)-Malate; Citrate; Isocitrate; cis-Aconitate; 2-(alpha-Hydroxyethyl)thiamine diphosphate; Oxalosuccinate; 3-Carboxy-1-hydroxypropyl-ThPP; Enzyme N6-(lipoyl)lysine; Enzyme N6-(dihydrolipoyl)lysine; [Dihydrolipoyllysine-residue succinyltransferase] S-succinyldihydrolipoyllysine; [Dihydrolipoyllysine-residue acetyltransferase] S-acetyldihydrolipoyllysine

Modules complete in this genome
* Pyruvate oxidation, pyruvate => acetyl-CoA (M00307)

Related pathways
* Glycolysis / Gluconeogenesis; Fatty acid biosynthesis; Oxidative phosphorylation; Arginine biosynthesis; Alanine, aspartate and glutamate metabolism; Valine, leucine and isoleucine degradation; D-Amino acid metabolism; Glyoxylate and dicarboxylate metabolism
